Pentose phosphate pathway in Komagataella pastoris
Subsystem of Pichia pastoris (edkerk/PichiaPastoris-GEM), a genome-scale metabolic model of Komagataella pastoris. It holds 16 reactions and 19 genes.

1. beta-D-Glucose:NADP+ 1-oxoreductase
   beta-D-Glucose_C6H12O6 + NADP+_C21H29N7O17P3 → H+_H + NADPH_C21H30N7O17P3 + D-Glucono-1,5-lactone_C6H10O6  (cytosol)

2. spontaneous conversion
   H2O_H2O + D-Glucono-1,5-lactone_C6H10O6 ⇌ D-Gluconic acid_C6H12O7  (cytosol)

3. ATP:D-Gluconate 6-phosphotransferase
   ATP_C10H16N5O13P3 + D-Gluconic acid_C6H12O7 → ADP_C10H15N5O10P2 + 6-Phospho-D-gluconate_C6H13O10P  (cytosol)
   Genes: PAS_chr1-4_0669

4. 6-phospho-D-gluconate:NADP+ 2-oxidoreductase (decarboxylating)
   NADP+_C21H29N7O17P3 + 6-Phospho-D-gluconate_C6H13O10P → H+_H + CO2_CO2 + NADPH_C21H30N7O17P3 + D-Ribulose 5-phosphate_C5H11O8P  (cytosol)
   Genes: PAS_chr3_0277

5. D-Ribulose-5-phosphate 3-epimerase
   D-Ribulose 5-phosphate_C5H11O8P ⇌ D-Xylulose 5-phosphate_C5H11O8P  (cytosol)

6. Sedoheptulose-7-phosphate:D-glyceraldehyde-3-phosphate
   D-Glyceraldehyde 3-phosphate_C3H7O6P + Sedoheptulose 7-phosphate_C7H15O10P ⇌ D-Ribose 5-phosphate_C5H11O8P + D-Xylulose 5-phosphate_C5H11O8P  (cytosol)
   Genes: (PAS_chr3_0834) or (PAS_chr3_0832) or (PAS_chr1-4_0150)

7. ATP:D-ribose-5-phosphate diphosphotransferase
   ATP_C10H16N5O13P3 + D-Ribose 5-phosphate_C5H11O8P ⇌ AMP_C10H14N5O7P + 5-Phospho-alpha-D-ribose 1-diphosphate_C5H13O14P3  (cytosol)
   Genes: (PAS_chr3_0062) or (PAS_chr1-1_0436) or (PAS_chr2-2_0174) or (PAS_chr1-1_0006)

8. D-ribose-5-phosphate aldose-ketose-isomerase
   D-Ribose 5-phosphate_C5H11O8P ⇌ D-Ribulose 5-phosphate_C5H11O8P  (cytosol)
   Genes: (PAS_chr4_0213) or (PAS_chr4_0212)

9. D-Ribose 1,5-phosphomutase
   alpha-D-Ribose 1-phosphate_C5H11O8P ⇌ D-Ribose 5-phosphate_C5H11O8P  (cytosol)
   Genes: PAS_chr1-4_0264

10. beta-D-Fructose 6-phosphate:D-glyceraldehyde-3-phosphate
   beta-D-Fructose 6-phosphate_C6H13O9P + D-Glyceraldehyde 3-phosphate_C3H7O6P ⇌ D-Xylulose 5-phosphate_C5H11O8P + D-Erythrose 4-phosphate_C4H9O7P  (cytosol)
   Genes: (PAS_chr3_0834) or (PAS_chr3_0832) or (PAS_chr1-4_0150)

11. ATP:D-xylulose 5-phosphotransferase
   ADP_C10H15N5O10P2 + D-Xylulose 5-phosphate_C5H11O8P → ATP_C10H16N5O13P3 + D-Xylulose  (cytosol)

12. ATP:D-ribose 5-phosphotransferase
   ATP_C10H16N5O13P3 + D-Ribose_C5H10O5 → ADP_C10H15N5O10P2 + D-Ribose 5-phosphate_C5H11O8P  (cytosol)
   Genes: PAS_chr3_0604

13. D-arabinitol:NAD 4-oxidoreductase
   NADH_C21H29N7O14P2 + H+_H + D-Xylulose → NAD+_C21H28N7O14P2 + D-Arabitol  (cytosol)
   Genes: PAS_chr2-1_0775

14. sedoheptulose-7-phosphate:D-glyceraldehyde-3-phosphate
   D-Glyceraldehyde 3-phosphate_C3H7O6P + Sedoheptulose 7-phosphate_C7H15O10P ⇌ beta-D-Fructose 6-phosphate_C6H13O9P + D-Erythrose 4-phosphate_C4H9O7P  (cytosol)
   Genes: (PAS_chr2-2_0337) or (PAS_chr2-2_0338)

15. beta-D-Glucose-6-phosphate:NADP+ 1-oxoreductase
   alpha-D-Glucose 6-phosphate_C6H13O9P + NADP+_C21H29N7O17P3 → H+_H + NADPH_C21H30N7O17P3 + D-Glucono-1,5-lactone 6-phosphate_C6H11O9P  (cytosol)
   Genes: PAS_chr2-1_0308

16. 6-Phospho-D-glucono-1,5-lactone lactonohydrolase
   H2O_H2O + D-Glucono-1,5-lactone 6-phosphate_C6H11O9P → 6-Phospho-D-gluconate_C6H13O10P  (cytosol)
   Genes: (PAS_chr3_1126) or (PAS_chr1-1_0277)

Genes: PAS_chr2-1_0775, PAS_chr3_0277, PAS_chr2-1_0308, PAS_chr3_0834, PAS_chr3_0832, PAS_chr1-4_0150, PAS_chr2-2_0337, PAS_chr2-2_0338, PAS_chr1-4_0669, PAS_chr3_0604, PAS_chr3_0062, PAS_chr1-1_0436, PAS_chr2-2_0174, PAS_chr1-1_0006, PAS_chr3_1126, PAS_chr1-1_0277, PAS_chr4_0213, PAS_chr4_0212, PAS_chr1-4_0264